One subsystem of 1241616.6 (emmamglass/PATHGENN), a genome-scale metabolic model of Staphylococcus aureus subsp. aureus DSM 20231: 14 reactions and 11 genes.
The model file names no subsystems; reactions are grouped by the subsystem or pathway that their identifiers have in BiGG, VMH, KEGG or MetaCyc, so a group may be only a fragment of its pathway.
Identifiers like sau:SA1924 are KEGG genes, often of other species, which seem to stand in for this genome's matching genes.

1. (S)-Methylmalonate semialdehyde:NAD+ oxidoreductase, EC 1.2.1.3
   3-Oxo-2-methylpropanoate + H2O + NAD <-> Methylmalonate + NADH + 2 H+  (cytosol)
   Genes: sau:SA1924 or sac:SACOL0154 or sam:MW1861

2. Acetyl-Coa C-Acyltransferase, EC 2.3.1.16, 2.3.1.9
   2-Methylacetoacetyl-CoA + CoA <-> Acetyl-CoA + Propionyl-CoA  (cytosol)
   Genes: sao:SAOUHSC_00195

3. (S)-3-Hydroxyisobutyryl-CoA hydro-lyase, EC 4.2.1.17
   Methacrylyl-CoA + H2O <-> (S)-3-Hydroxyisobutyryl-CoA  (cytosol)
   Genes: dex:HWD60_13890

4. Enoyl-Coa Hydratase, 3-Hydroxyisovaleryl-Coa Forming, EC 4.2.1.17
   H2O + Dimethylacryloyl-CoA <-> 3-Hydroxyisovaleryl-CoA  (cytosol)
   Genes: dex:HWD60_13890

5. Unsaturated Acyl-Coa Hydratase, EC 4.2.1.17
   2-methyl-3-hydroxy-butyryl-CoA <-> Tiglyl-CoA + H2O  (cytosol)
   Genes: dex:HWD60_13890

6. Valine Transaminase, EC 2.6.1.42, 2.6.1.6
   2-Oxoglutarate + L-Valine <-> L-Glutamate + 3-Methyl-2-oxobutanoate  (cytosol)
   Genes: sau:SA0512

7. Isoleucine Transaminase, EC 2.6.1.42
   L-Isoleucine + 2-Oxoglutarate <-> L-Glutamate + 3MOP  (cytosol)
   Genes: sau:SA0512

8. BRANCHED-CHAINAMINOTRANSFERLEU-RXN, EC 2.6.1.42, 2.6.1.6, 2.6.1.67
   L-Leucine + 2-Oxoglutarate <-> L-Glutamate + 4MOP  (cytosol)
   Genes: sau:SA0512

9. 3-methyl-2-oxobutanoate dehydrogenase, 4-Methyl-2-oxopentanoate transforming, EC 1.2.4.4
   4MOP + TPP + H+ <-> 3-Methyl-1-hydroxybutyl-TPP + CO2  (cytosol)
   Genes: sta:STHERM_c19760 or sac:SACOL1561 or sac:SACOL1562

10. 3-methyl-2-oxobutanoate dehydrogenase, 3-Methyl-2-oxopentanoate transforming, EC 1.2.4.4
   TPP + H+ + 3MOP <-> 2-Methyl-1-hydroxybutyl-TPP + CO2  (cytosol)
   Genes: sta:STHERM_c19760 or sac:SACOL1561 or sac:SACOL1562

11. 3-methyl-2-oxobutanoate dehydrogenase, EC 1.2.4.4
   TPP + H+ + 3-Methyl-2-oxobutanoate <-> CO2 + 2-Methyl-1-hydroxypropyl-TPP  (cytosol)
   Genes: sta:STHERM_c19760 or sac:SACOL1561 or sac:SACOL1562

12. 3-methyl-2-oxobutanoate dehydrogenase, 2-Methyl-1-hydroxypropyl-ThPP transforming, EC 1.2.4.4
   2-Methyl-1-hydroxypropyl-TPP + Lipoamide <-> TPP + S-(2-Methylpropionyl)-dihydrolipoamide  (cytosol)
   Genes: sta:STHERM_c19760 or sac:SACOL1561 or sac:SACOL1562

13. Dihydrolipoyllysine-Residue (2-Methylpropanoyl)Transferase, Isobutyryl-Coa Forming, EC 2.3.1.168
   CoA + S-(2-Methylpropionyl)-dihydrolipoamide <-> Isobutyryl-CoA + Dihydrolipoamide  (cytosol)
   Genes: sao:SAOUHSC_01611

14. 3-Hydroxy-2-methylpropanoate:NAD+ oxidoreductase, EC 1.1.1.31, 1.1.1.35
   (2R)-3-hydroxy-2-methylpropanoate + NAD <-> (2S)-2-methyl-3-oxopropanoate + NADH + H+  (cytosol)
   Genes: rhj:HZY79_16025

Genes: sau:SA1924, sac:SACOL0154, sam:MW1861, sao:SAOUHSC_00195, sta:STHERM_c19760, sac:SACOL1561, sac:SACOL1562, dex:HWD60_13890, sao:SAOUHSC_01611, sau:SA0512, rhj:HZY79_16025

Subsystem: Valine, leucine and isoleucine degradation